Pathway: Vitamin B6 metabolism - Microbulbifer sp. A4B17
KEGG pathway mii00750
Organism: Microbulbifer sp. A4B17 (Prokaryotes > Bacteria > other Gammaproteobacteria > Microbulbifer)
Projected from a reference pathway through KEGG orthologs, so not all of it need apply to this organism.
Class: Metabolism > Metabolism of cofactors and vitamins

[Pyridoxal phosphate biosynthesis, erythrose-4P => pyridoxal-P (module M00124, complete in this genome)]
Step 1: D-Erythrose 4-phosphate <=> 4-Phospho-D-erythronate. D-Erythrose 4-phosphate + NAD+ + H2O <=> 4-Phospho-D-erythronate + NADH + H+ (R01825, EC 1.2.1.72). Catalysed by D-erythrose 4-phosphate dehydrogenase: gapA (BTJ40_21360).
Step 2: 4-Phospho-D-erythronate <=> 2-Oxo-3-hydroxy-4-phosphobutanoate. 4-Phospho-D-erythronate + NAD+ <=> 2-Oxo-3-hydroxy-4-phosphobutanoate + NADH + H+ (R04210, EC 1.1.1.290). Catalysed by erythronate-4-phosphate dehydrogenase: BTJ40_07810.
Step 3: 2-Oxo-3-hydroxy-4-phosphobutanoate <=> O-Phospho-4-hydroxy-L-threonine. O-Phospho-4-hydroxy-L-threonine + 2-Oxoglutarate <=> 2-Oxo-3-hydroxy-4-phosphobutanoate + L-Glutamate (R05085, EC 2.6.1.52). Catalysed by phosphoserine aminotransferase: BTJ40_15010.
Step 4: O-Phospho-4-hydroxy-L-threonine => 2-Amino-3-oxo-4-phosphonooxybutyrate. O-Phospho-4-hydroxy-L-threonine + NAD+ <=> 2-Amino-3-oxo-4-phosphonooxybutyrate + NADH + H+ (R05681, EC 1.1.1.262). Catalysed by 4-hydroxythreonine-4-phosphate dehydrogenase: pdxA (BTJ40_02300).
Step 5: 2-Amino-3-oxo-4-phosphonooxybutyrate => 3-Amino-2-oxopropyl phosphate. 2-Amino-3-oxo-4-phosphonooxybutyrate <=> 3-Amino-2-oxopropyl phosphate + CO2 (R07406, EC 1.1.1.262). Catalysed by 4-hydroxythreonine-4-phosphate dehydrogenase: pdxA.
Step 6: 3-Amino-2-oxopropyl phosphate => Pyridoxine phosphate. 3-Amino-2-oxopropyl phosphate + 1-Deoxy-D-xylulose 5-phosphate <=> Pyridoxine phosphate + Orthophosphate + 2 H2O (R05838, EC 2.6.99.2). Catalysed by pyridoxine 5-phosphate synthase: BTJ40_16050.
Step 7: Pyridoxine phosphate => Pyridoxal phosphate. Pyridoxine phosphate + Oxygen <=> Hydrogen peroxide + Pyridoxal phosphate (R00278, EC 1.4.3.5). Catalysed by pyridoxamine 5'-phosphate oxidase: pdxH (BTJ40_07450).

[Further reactions]
- O-Phospho-4-hydroxy-L-threonine => 4-Hydroxy-L-threonine. O-Phospho-4-hydroxy-L-threonine + H2O <=> 4-Hydroxy-L-threonine + Orthophosphate (R05086, EC 4.2.3.1). Catalysed by threonine synthase: BTJ40_15755.
- Pyridoxine <=> Pyridoxal. Pyridoxine + Oxygen <=> Pyridoxal + Hydrogen peroxide (R01711, EC 1.4.3.5). Catalysed by pyridoxamine 5'-phosphate oxidase: pdxH.
- Pyridoxamine phosphate => Pyridoxal phosphate. Pyridoxamine phosphate + H2O + Oxygen <=> Pyridoxal phosphate + Ammonia + Hydrogen peroxide (R00277, EC 1.4.3.5). Catalysed by pyridoxamine 5'-phosphate oxidase: pdxH.
- Pyridoxamine <=> Pyridoxal. Pyridoxamine + H2O + Oxygen <=> Pyridoxal + Ammonia + Hydrogen peroxide (R01710, EC 1.4.3.5). Catalysed by pyridoxamine 5'-phosphate oxidase: pdxH.

[Modules complete in this genome]
- Pyridoxal phosphate biosynthesis, erythrose-4P => pyridoxal-P (M00124)
